Lactobacillus rhamnosus strain Lrh2 (Tjmoutinho/Lactobacillus): Porphyrin and chlorophyll metabolism
Organism: Lacticaseibacillus rhamnosus
14 reactions and 3 genes.
The model file names no subsystems; reactions are grouped by the subsystem or pathway that their identifiers have in BiGG, VMH, KEGG or MetaCyc, so a group may be only a fragment of its pathway.

1. L-Glutamate:tRNA(Glu) ligase (AMP-forming) (rxn06937_c), EC 6.1.1.17, 6.1.1.24
   ATP + L-Glutamate + tRNA-Glu => PPi + AMP + H+ + L-Glutamyl-tRNA-Glu  (cytosol)
   Genes: 47715_._163_._peg_._1403

2. Coproporphyrinogen:oxygen oxidoreductase(decarboxylating) (rxn02303_c), EC 1.3.3.3
   O2 + 2 H+ + CoproporphyrinogenIII <=> 2 H2O + 2 CO2 + ProtoporphyrinogenIX  (cytosol)
   Genes: 47715_._163_._peg_._79

3. protoheme ferro-lyase (protoporphyrin-forming) (rxn00224_c), EC 4.99.1.1
   Protoporphyrin + Fe2+ <=> Heme + 2 H+  (cytosol)
   Genes: 47715_._163_._peg_._686

4. Uroporphyrinogen-III carboxy-lyase (rxn02288_c), EC 4.1.1.37
   4 CO2 + CoproporphyrinogenIII => 4 H+ + UroporphyrinogenIII  (cytosol)

5. S-Adenosyl-L-methionine:uroporphyrin-III C-methyltransferase (rxn02287_c), EC 2.1.1.107
   2 S-Adenosyl-L-methionine + UroporphyrinogenIII => 2 S-Adenosyl-homocysteine + H+ + Precorrin 2  (cytosol)

6. S-Adenosyl-L-methionine:uroporphyrin-III C-methyltransferase (rxn02774_c), EC 1.3.1.76
   NAD + Precorrin 2 => NADH + 2 H+ + Sirohydrochlorin  (cytosol)

7. S-Adenosyl-L-methionine:uroporphyrin-III C-methyltransferase (rxn02056_c), EC 4.99.1.4
   Sirohydrochlorin + Fe2+ => 2 H+ + Siroheme  (cytosol)

8. Nicotinate-nucleotide:dimethylbenzimidazole phospho-D-ribosyltransferase (rxn02897_c), EC 2.4.2.21
   Nicotinate ribonucleotide + Dimethylbenzimidazole => H+ + Niacin + alpha-Ribazole 5'-phosphate  (cytosol)

9. alpha-ribazole 5-phosphate phosphatase (rxn03150_c), EC 3.1.3.73
   H2O + alpha-Ribazole 5'-phosphate => Phosphate + alpha-Ribazole  (cytosol)

10. Adenosylcobalamin 5'-phosphate synthase (rxn03538_c), EC 2.7.8.26
   alpha-Ribazole + Adenosylcobinamide-GDP => H+ + GMP + Calomide  (cytosol)

11. Protoporphyrinogen-IX:oxygen oxidoreductase (rxn02304_c), EC 1.3.3.4
   6 H2O + 2 Protoporphyrin => 3 O2 + 2 ProtoporphyrinogenIX  (cytosol)

12. ATP:cobinamide Cobeta-adenosyltransferase (rxn05029_c), EC 2.5.1.17
   ATP + H+ + Cobinamide => Triphosphate + Adenosyl cobinamide  (cytosol)

13. rxn04413 (rxn04413_c), EC 2.7.1.156
   GTP + Adenosyl cobinamide => GDP + H+ + Adenosyl cobinamide phosphate  (cytosol)

14. Adenosyl cobinamide phosphate guanyltransferase (rxn03537_c), EC 2.7.7.62
   GTP + Adenosyl cobinamide phosphate => PPi + H+ + Adenosylcobinamide-GDP  (cytosol)